Biosynthesis of nucleotide sugars - Neisseria sicca
KEGG pathway nsc01250
Organism: Neisseria sicca (Prokaryotes > Bacteria > Betaproteobacteria > Neisseria)
The steps and any description are KEGG's general ones. This genome's genes are matched to them by orthology.
Class: Pathway map

UDP-MurNAc biosynthesis, Fru-6P => UDP-MurNAc (module M00995, complete in this genome)
1) D-Fructose 6-phosphate => D-Glucosamine 6-phosphate. L-Glutamine + D-Fructose 6-phosphate <=> L-Glutamate + D-Glucosamine 6-phosphate (R00768, EC 2.6.1.16). Catalysed by glutamine---fructose-6-phosphate transaminase (isomerizing): glmS (J7445_00505).
2) D-Glucosamine 6-phosphate => alpha-D-Glucosamine 1-phosphate. alpha-D-Glucosamine 1-phosphate <=> D-Glucosamine 6-phosphate (R02060, EC 5.4.2.10). Catalysed by phosphoglucosamine mutase: glmM (J7445_08015).
3) alpha-D-Glucosamine 1-phosphate => N-Acetyl-alpha-D-glucosamine 1-phosphate. Acetyl-CoA + alpha-D-Glucosamine 1-phosphate <=> CoA + N-Acetyl-alpha-D-glucosamine 1-phosphate (R05332, EC 2.3.1.157). Catalysed by bifunctional UDP-N-acetylglucosamine pyrophosphorylase / glucosamine-1-phosphate N-acetyltransferase: glmU (J7445_10365).
4) N-Acetyl-alpha-D-glucosamine 1-phosphate => UDP-N-acetyl-alpha-D-glucosamine. UTP + N-Acetyl-alpha-D-glucosamine 1-phosphate <=> Diphosphate + UDP-N-acetyl-alpha-D-glucosamine (R00416, EC 2.7.7.23). Catalysed by bifunctional UDP-N-acetylglucosamine pyrophosphorylase / glucosamine-1-phosphate N-acetyltransferase: glmU.
5) UDP-N-acetyl-alpha-D-glucosamine => UDP-N-acetyl-3-(1-carboxyvinyl)-D-glucosamine. Phosphoenolpyruvate + UDP-N-acetyl-alpha-D-glucosamine <=> UDP-N-acetyl-3-(1-carboxyvinyl)-D-glucosamine + Orthophosphate (R00660, EC 2.5.1.7). Catalysed by UDP-N-acetylglucosamine 1-carboxyvinyltransferase: murA (J7445_10615).
6) UDP-N-acetyl-3-(1-carboxyvinyl)-D-glucosamine => UDP-N-acetylmuramate. UDP-N-acetylmuramate + NAD+ <=> UDP-N-acetyl-3-(1-carboxyvinyl)-D-glucosamine + NADH + H+ (R03191, EC 1.3.1.98). Catalysed by UDP-N-acetylmuramate dehydrogenase: murB (J7445_01920). Alternatively: UDP-N-acetylmuramate + NADP+ <=> UDP-N-acetyl-3-(1-carboxyvinyl)-D-glucosamine + NADPH + H+ (R03192, EC 1.3.1.98). Catalysed by UDP-N-acetylmuramate dehydrogenase: murB.

ADP-LDmanHep biosynthesis, sedoheptulose-7P => ADP-LDmanHep (module M00064, complete in this genome)
1) Sedoheptulose 7-phosphate <=> D-glycero-beta-D-manno-Heptose 7-phosphate (R05645, EC 5.3.1.28). Catalysed by D-sedoheptulose 7-phosphate isomerase: J7445_09715.
2) D-glycero-beta-D-manno-Heptose 7-phosphate => D-glycero-beta-D-manno-Heptose 1,7-bisphosphate. ATP + D-glycero-beta-D-manno-Heptose 7-phosphate <=> ADP + D-glycero-beta-D-manno-Heptose 1,7-bisphosphate (R05646, EC 2.7.1.167). Catalysed by D-glycero-beta-D-manno-heptose-7-phosphate kinase: hldA (J7445_02325).
3) D-glycero-beta-D-manno-Heptose 1,7-bisphosphate => D-glycero-beta-D-manno-Heptose 1-phosphate. D-glycero-beta-D-manno-Heptose 1,7-bisphosphate + H2O <=> D-glycero-beta-D-manno-Heptose 1-phosphate + Orthophosphate (R05647, EC 3.1.3.82). Catalysed by D-glycero-D-manno-heptose 1,7-bisphosphate phosphatase: gmhB (J7445_07565).
4) D-glycero-beta-D-manno-Heptose 1-phosphate => ADP-D-glycero-beta-D-manno-heptose. ATP + D-glycero-beta-D-manno-Heptose 1-phosphate <=> Diphosphate + ADP-D-glycero-beta-D-manno-heptose (R05644, EC 2.7.7.70). Catalysed by D-glycero-beta-D-manno-heptose 1-phosphate adenylyltransferase: rfaE2 (J7445_08675).
5) ADP-D-glycero-beta-D-manno-heptose <=> ADP-L-glycero-beta-D-manno-heptose (R05176, EC 5.1.3.20). Catalysed by ADP-L-glycero-D-manno-heptose 6-epimerase: rfaD (J7445_02330).

CMP-KDO biosynthesis, ribulose-5P => CMP-KDO (module M00063, complete in this genome)
1) D-Ribulose 5-phosphate => D-Arabinose 5-phosphate. D-Arabinose 5-phosphate <=> D-Ribulose 5-phosphate (R01530, EC 5.3.1.13). Catalysed by arabinose-5-phosphate isomerase: J7445_01815.
2) D-Arabinose 5-phosphate => 3-Deoxy-D-manno-octulosonate 8-phosphate. 3-Deoxy-D-manno-octulosonate 8-phosphate + Orthophosphate <=> Phosphoenolpyruvate + D-Arabinose 5-phosphate + H2O (R03254, EC 2.5.1.55). Catalysed by 2-dehydro-3-deoxyphosphooctonate aldolase (KDO 8-P synthase): kdsA (J7445_00485).
3) 3-Deoxy-D-manno-octulosonate 8-phosphate => 3-Deoxy-D-manno-octulosonate. 3-Deoxy-D-manno-octulosonate 8-phosphate + H2O <=> 3-Deoxy-D-manno-octulosonate + Orthophosphate (R03350, EC 3.1.3.45). Catalysed by 3-deoxy-D-manno-octulosonate 8-phosphate phosphatase (KDO 8-P phosphatase): J7445_08855.
4) 3-Deoxy-D-manno-octulosonate => CMP-3-deoxy-D-manno-octulosonate. CTP + 3-Deoxy-D-manno-octulosonate <=> Diphosphate + CMP-3-deoxy-D-manno-octulosonate (R03351, EC 2.7.7.38). Catalysed by 3-deoxy-manno-octulosonate cytidylyltransferase (CMP-KDO synthetase): kdsB (J7445_02300).

dTDP-L-Rha biosynthesis, Glc-1P => dTDP-L-Rha (module M00793, complete in this genome)
1) D-Glucose 1-phosphate => dTDP-glucose. dTTP + D-Glucose 1-phosphate <=> Diphosphate + dTDP-glucose (R02328, EC 2.7.7.24). Catalysed by glucose-1-phosphate thymidylyltransferase: rfbA (J7445_11860).
2) dTDP-glucose => dTDP-4-oxo-6-deoxy-D-glucose. dTDP-glucose <=> dTDP-4-oxo-6-deoxy-D-glucose + H2O (R06513, EC 4.2.1.46). Catalysed by dTDP-glucose 4,6-dehydratase: rffG (J7445_11870).
3) dTDP-4-oxo-6-deoxy-D-glucose <=> dTDP-4-dehydro-beta-L-rhamnose (R06514, EC 5.1.3.13). Catalysed by dTDP-4-dehydrorhamnose 3,5-epimerase: rfbC (J7445_01510).
4) dTDP-4-dehydro-beta-L-rhamnose => dTDP-L-rhamnose. dTDP-L-rhamnose + NADP+ <=> dTDP-4-dehydro-beta-L-rhamnose + NADPH + H+ (R02777, EC 1.1.1.133). Catalysed by dTDP-4-dehydrorhamnose reductase: rfbD (J7445_02525).

UDP-MurNAc biosynthesis, anhMurNAc => UDP-MurNAc (module M00996, complete in this genome)
1) 1,6-Anhydro-N-acetyl-beta-muramate => N-Acetylmuramic acid 6-phosphate. ATP + 1,6-Anhydro-N-acetyl-beta-muramate + H2O <=> ADP + N-Acetylmuramic acid 6-phosphate (R12755, EC 2.7.1.170). Catalysed by anhydro-N-acetylmuramic acid kinase: J7445_00620.
2) N-Acetylmuramic acid 6-phosphate => N-Acetylmuramate. N-Acetylmuramic acid 6-phosphate + H2O <=> N-Acetylmuramate + Orthophosphate (R11785, EC 3.1.3.105). Catalysed by N-acetyl-D-muramate 6-phosphate phosphatase: J7445_07900.
3) N-Acetylmuramate => N-Acetylmuramic acid alpha-1-phosphate. N-Acetylmuramate + ATP <=> N-Acetylmuramic acid alpha-1-phosphate + ADP (R11024, EC 2.7.1.221). Catalysed by N-acetylmuramate 1-kinase: J7445_11120.
4) N-Acetylmuramic acid alpha-1-phosphate => UDP-N-acetylmuramate. N-Acetylmuramic acid alpha-1-phosphate + UTP <=> UDP-N-acetylmuramate + Diphosphate (R11025, EC 2.7.7.99). Catalysed by N-acetyl-alpha-D-muramate 1-phosphate uridylyltransferase: J7445_01545.

UDP-Glc biosynthesis, Glc => UDP-Glc (module M00549, complete in this genome)
1) alpha-D-Glucose => alpha-D-Glucose 6-phosphate. ATP + alpha-D-Glucose <=> ADP + alpha-D-Glucose 6-phosphate (R01786, EC 2.7.1.2). Catalysed by glucokinase: J7445_00950.
2) alpha-D-Glucose 6-phosphate => D-Glucose 1-phosphate. D-Glucose 1-phosphate <=> alpha-D-Glucose 6-phosphate (R00959, EC 5.4.2.2). Catalysed by phosphomannomutase / phosphoglucomutase: J7445_02565.
3) D-Glucose 1-phosphate => UDP-glucose. UTP + D-Glucose 1-phosphate <=> Diphosphate + UDP-glucose (R00289, EC 2.7.7.9). Catalysed by UTP--glucose-1-phosphate uridylyltransferase: galU (J7445_02200).

GDP-DDmanHep biosynthesis, sedoheptulose-7P => GDP-DDmanHep (module M01028, partly present)
1) Sedoheptulose 7-phosphate <=> D-glycero-alpha-D-manno-Heptose 7-phosphate (R09769, EC 5.3.1.28). Catalysed by D-sedoheptulose 7-phosphate isomerase: J7445_09715.
2) D-glycero-alpha-D-manno-Heptose 7-phosphate => D-glycero-alpha-D-manno-Heptose 1,7-bisphosphate. Reaction R09770. No gene is listed for this step.
3) D-glycero-alpha-D-manno-Heptose 1,7-bisphosphate => D-glycero-alpha-D-manno-Heptose 1-phosphate. D-glycero-alpha-D-manno-Heptose 1,7-bisphosphate + H2O <=> D-glycero-alpha-D-manno-Heptose 1-phosphate + Orthophosphate (R09771, EC 3.1.3.83). Catalysed by D-glycero-D-manno-heptose 1,7-bisphosphate phosphatase: gmhB.
4) D-glycero-alpha-D-manno-Heptose 1-phosphate => GDP-D-glycero-alpha-D-manno-heptose. Reaction R09772. No gene is listed for this step.

Further reactions
- UDP-N-acetyl-alpha-D-glucosamine => UDP-2-acetamido-4-dehydro-2,6-dideoxyglucose. UDP-N-acetyl-alpha-D-glucosamine <=> UDP-2-acetamido-4-dehydro-2,6-dideoxyglucose + H2O (R10266, EC 4.2.1.135). Catalysed by UDP-N-acetylglucosamine 4,6-dehydratase: J7445_11515.
- CDP-4-dehydro-6-deoxy-D-glucose => CDP-4-dehydro-3,6-dideoxy-D-glucose. CDP-4-dehydro-3,6-dideoxy-D-glucose + NAD+ + H2O <=> CDP-4-dehydro-6-deoxy-D-glucose + NADH + H+ (R03391, EC 1.17.1.1). Catalysed by CDP-4-dehydro-6-deoxyglucose reductase, E3: J7445_04425.
- CDP-4-dehydro-6-deoxy-D-glucose => CDP-4-dehydro-3,6-dideoxy-D-glucose. CDP-4-dehydro-3,6-dideoxy-D-glucose + NADP+ + H2O <=> CDP-4-dehydro-6-deoxy-D-glucose + NADPH + H+ (R03392, EC 1.17.1.1). Catalysed by CDP-4-dehydro-6-deoxyglucose reductase, E3: J7445_04425.
- UDP-N-acetyl-alpha-D-glucosamine => UDP-N-acetyl-2-amino-2-deoxy-D-glucuronate. UDP-N-acetyl-alpha-D-glucosamine + 2 NAD+ + H2O <=> UDP-N-acetyl-2-amino-2-deoxy-D-glucuronate + 2 NADH + 2 H+ (R00421, EC 1.1.1.136). Catalysed by UDP-N-acetyl-D-glucosamine dehydrogenase: J7445_11565.
- UDP-N-acetyl-2-amino-2-deoxy-D-glucuronate => UDP-2-acetamido-2-deoxy-alpha-D-ribo-hex-3-uluronate. UDP-N-acetyl-2-amino-2-deoxy-D-glucuronate + NAD+ <=> UDP-2-acetamido-2-deoxy-alpha-D-ribo-hex-3-uluronate + NADH + H+ (R10140, EC 1.1.1.335). Catalysed by UDP-N-acetyl-2-amino-2-deoxyglucuronate dehydrogenase: J7445_11470.
- D-Mannose 6-phosphate <=> D-Mannose 1-phosphate (R01818, EC 5.4.2.8). Catalysed by phosphomannomutase / phosphoglucomutase: J7445_02565.
- alpha-D-Glucose 6-phosphate <=> D-Fructose 6-phosphate (R13199, EC 5.3.1.9). Catalysed by glucose-6-phosphate isomerase: pgi (J7445_00940), pgi (J7445_08705).
- N-Acetyl-D-glucosamine => N-Acetyl-alpha-D-glucosamine 1-phosphate. N-Acetyl-D-glucosamine + ATP <=> N-Acetyl-alpha-D-glucosamine 1-phosphate + ADP (R08968, EC 2.7.1.162, 2.7.1.-). Catalysed by N-acetylmuramate 1-kinase: J7445_11120.
- D-Fructose => D-Fructose 6-phosphate. ATP + D-Fructose <=> ADP + D-Fructose 6-phosphate (R00760, EC 2.7.1.4). Catalysed by fructokinase: J7445_06830.

Modules complete in this genome
- CMP-KDO biosynthesis, ribulose-5P => CMP-KDO (M00063)
- ADP-LDmanHep biosynthesis, sedoheptulose-7P => ADP-LDmanHep (M00064)
- UDP-Glc biosynthesis, Glc => UDP-Glc (M00549)
- dTDP-L-Rha biosynthesis, Glc-1P => dTDP-L-Rha (M00793)
- UDP-GlcNAc biosynthesis, prokaryotes, Fru-6P => UDP-GlcNAc (M00909)
- UDP-MurNAc biosynthesis, Fru-6P => UDP-MurNAc (M00995)
- UDP-MurNAc biosynthesis, anhMurNAc => UDP-MurNAc (M00996)
